# Riboflavin metabolism - Chlamydia psittaci WS/RT/E30
KEGG pathway cpst00740
Organism: Chlamydia psittaci WS/RT/E30 (Prokaryotes > Bacteria > Chlamydiota > Chlamydia)
The steps and any description are KEGG's general ones. This genome's genes are matched to them by orthology.
Class: Metabolism > Metabolism of cofactors and vitamins

Riboflavin biosynthesis, plants and bacteria, GTP => riboflavin/FMN/FAD (module M00125, partly present)
1. GTP => 2,5-Diamino-6-(5-phospho-D-ribosylamino)pyrimidin-4(3H)-one. GTP + 4 H2O <=> Formate + 2,5-Diamino-6-(5-phospho-D-ribosylamino)pyrimidin-4(3H)-one + 2 Orthophosphate (R00425, EC 3.5.4.25). Catalysed by 3,4-dihydroxy 2-butanone 4-phosphate synthase / GTP cyclohydrolase II: ribB (B601_0966).
2. 2,5-Diamino-6-(5-phospho-D-ribosylamino)pyrimidin-4(3H)-one => 5-Amino-6-(5'-phosphoribosylamino)uracil. 2,5-Diamino-6-(5-phospho-D-ribosylamino)pyrimidin-4(3H)-one + H2O <=> 5-Amino-6-(5'-phosphoribosylamino)uracil + Ammonia (R03459, EC 3.5.4.26). Catalysed by diaminohydroxyphosphoribosylaminopyrimidine deaminase / 5-amino-6-(5-phosphoribosylamino)uracil reductase: ribD (B601_0967).
3. 5-Amino-6-(5'-phosphoribosylamino)uracil => 5-Amino-6-(5'-phospho-D-ribitylamino)uracil. 5-Amino-6-(5'-phospho-D-ribitylamino)uracil + NADP+ <=> 5-Amino-6-(5'-phosphoribosylamino)uracil + NADPH + H+ (R03458, EC 1.1.1.193). Catalysed by diaminohydroxyphosphoribosylaminopyrimidine deaminase / 5-amino-6-(5-phosphoribosylamino)uracil reductase: ribD.
4. 5-Amino-6-(5'-phospho-D-ribitylamino)uracil => 5-Amino-6-(1-D-ribitylamino)uracil. Reaction R07280. No gene is listed for this step.
5. New starting compound: D-Ribulose 5-phosphate => L-3,4-Dihydroxybutan-2-one 4-phosphate. D-Ribulose 5-phosphate <=> L-3,4-Dihydroxybutan-2-one 4-phosphate + Formate (R07281, EC 4.1.99.12). Catalysed by 3,4-dihydroxy 2-butanone 4-phosphate synthase / GTP cyclohydrolase II: ribB.
6. 5-Amino-6-(1-D-ribitylamino)uracil + L-3,4-Dihydroxybutan-2-one 4-phosphate => 6,7-Dimethyl-8-(D-ribityl)lumazine. 5-Amino-6-(1-D-ribitylamino)uracil + L-3,4-Dihydroxybutan-2-one 4-phosphate <=> 6,7-Dimethyl-8-(D-ribityl)lumazine + 2 H2O + Orthophosphate (R04457, EC 2.5.1.78). Catalysed by 6,7-dimethyl-8-ribityllumazine synthase: ribH (B601_0965).
7. 6,7-Dimethyl-8-(D-ribityl)lumazine => Riboflavin. 2 6,7-Dimethyl-8-(D-ribityl)lumazine <=> Riboflavin + 5-Amino-6-(1-D-ribitylamino)uracil (R00066, EC 2.5.1.9). Catalysed by riboflavin synthase: ribE (B601_0240).
8. Riboflavin => FMN. ATP + Riboflavin <=> ADP + FMN (R00549, EC 2.7.1.26). Catalysed by riboflavin kinase / FMN adenylyltransferase: ribF (B601_0508).
9. FMN => FAD. ATP + FMN <=> Diphosphate + FAD (R00161, EC 2.7.7.2). Catalysed by riboflavin kinase / FMN adenylyltransferase: ribF.

Further reactions
Dimethylallyl phosphate + Reduced FMN => Prenylated FMNH2. Dimethylallyl phosphate + Reduced FMN <=> Prenylated FMNH2 + Orthophosphate (R11225, EC 2.5.1.129). Catalysed by flavin prenyltransferase: B601_0566.
Prenol => Dimethylallyl phosphate. Prenol + ATP <=> Dimethylallyl phosphate + ADP (R12897, EC 2.7.1.-). Catalysed by hydroxyethylthiazole kinase: B601_0231.
